faecalibacterium_taiwanense (brovolia/bacmodel): Entner-Doudoroff shunt
Organism: Faecalibacterium taiwanense
5 reactions and 4 genes.

- 6-Phospho-D-gluconate => H2O + 2-Keto-3-deoxy-6-phosphogluconate in the cytosol. 6-Phospho-D-gluconate hydro-lyase(2-dehydro-3-deoxy-6-phospho-D-gluconate-forming) (EC 4.2.1.12), encoded by scaffold6_size222276_27. KEGG R02036; MetaNetX MNXR97898.
- 2-Keto-3-deoxy-6-phosphogluconate <=> Pyruvate + Glyceraldehyde3-phosphate in the cytosol. 2-dehydro-3-deoxy-D-gluconate-6-phosphate D-glyceraldehyde-3-phosphate-lyase (EC 4.1.2.55, 4.1.2.14), no gene assigned. KEGG R05605; MetaNetX MNXR97897.
- 2-Dehydro-3-deoxy-D-galactonate 6-phosphate <=> Pyruvate + Glyceraldehyde3-phosphate in the cytosol. 2-dehydro-3-deoxy-D-galactonate-6-phosphate D-glyceraldehyde-3-phosphate-lyase (pyruvate-forming) (EC 4.1.2.55, 4.1.2.14), no gene assigned. KEGG R01064; MetaNetX MNXR97220.
- (2R)-2-hydroxy-4-oxopentanedioate <=> Pyruvate + Glyoxalate in the cytosol. D-4-Hydroxy-2-oxoglutarate glyoxylate-lyase (EC 4.1.1.112), encoded by scaffold2_size492260_151 or scaffold2_size492260_327 or scaffold3_size318724_37.
- 6-Phospho-D-gluconate => H2O + 2-Dehydro-3-deoxy-D-galactonate 6-phosphate in the cytosol. 6-Phospho-D-gluconate hydro-lyase(2-dehydro-3-deoxy-6-phospho-D-gluconate-forming) (EC 4.2.1.12), encoded by scaffold6_size222276_27.

Genes: scaffold6_size222276_27, scaffold2_size492260_151, scaffold2_size492260_327, scaffold3_size318724_37